# Phenylalanine metabolism - Agrobacterium sp. RAC06
KEGG pathway agc00360
Organism: Agrobacterium sp. RAC06 (Prokaryotes > Bacteria > Alphaproteobacteria > Agrobacterium)
The steps and any description are KEGG's general ones. This genome's genes are matched to them by orthology.
Class: Metabolism > Amino acid metabolism

Reactions:
- trans-Cinnamate => cis-3-(3-Carboxyethenyl)-3,5-cyclohexadiene-1,2-diol. trans-Cinnamate + Oxygen + NADH + H+ <=> cis-3-(3-Carboxyethenyl)-3,5-cyclohexadiene-1,2-diol + NAD+ (R06783, EC 1.14.12.19). Catalysed by 3-phenylpropionate/trans-cinnamate dioxygenase ferredoxin reductase component: BSY240_1319.
- 5-Carboxy-2-pentenoyl-CoA => (3S)-3-Hydroxyadipyl-CoA. 5-Carboxy-2-pentenoyl-CoA + H2O <=> (3S)-3-Hydroxyadipyl-CoA (R06942, EC 4.2.1.17). Catalysed by enoyl-CoA hydratase: BSY240_2448.
- (3S)-3-Hydroxyadipyl-CoA => 3-Oxoadipyl-CoA. (3S)-3-Hydroxyadipyl-CoA + NAD+ <=> 3-Oxoadipyl-CoA + NADH + H+ (R06941, EC 1.1.1.157). Catalysed by 3-hydroxybutyryl-CoA dehydrogenase: BSY240_3219.
- Phenylpropanoate => cis-3-(Carboxy-ethyl)-3,5-cyclo-hexadiene-1,2-diol. Phenylpropanoate + Oxygen + NADH + H+ <=> cis-3-(Carboxy-ethyl)-3,5-cyclo-hexadiene-1,2-diol + NAD+ (R06782, EC 1.14.12.19). Catalysed by 3-phenylpropionate/trans-cinnamate dioxygenase ferredoxin reductase component: BSY240_1319.
- Phenylpyruvate <=> L-Phenylalanine. L-Phenylalanine + 2-Oxoglutarate <=> Phenylpyruvate + L-Glutamate (R00694, EC 2.6.1.1, 2.6.1.57, 2.6.1.9). Catalysed by aspartate aminotransferase: BSY240_4392; histidinol-phosphate aminotransferase: BSY240_1322, hisC (BSY240_3057), hisC (BSY240_3198); aromatic-amino-acid transaminase: BSY240_2239.
- D-Phenylalanine <=> Phenylpyruvate. D-Phenylalanine + 2-Oxoglutarate <=> Phenylpyruvate + D-Glutamate (R01582, EC 2.6.1.21). Catalysed by D-alanine transaminase: BSY240_675.
- 2-Phenylacetamide => Phenylacetic acid. 2-Phenylacetamide + H2O <=> Phenylacetic acid + Ammonia (R02540, EC 3.5.1.4). Catalysed by amidase: BSY240_3829, BSY240_4421, BSY240_4457.
- L-Phenylalanine => N-Acetyl-L-phenylalanine. Acetyl-CoA + L-Phenylalanine <=> CoA + N-Acetyl-L-phenylalanine (R00693, EC 2.3.1.53). Catalysed by L-phenylalanine/L-methionine N-acetyltransferase: BSY240_221.
- L-Phenylalanine => 2-Phenylacetamide. L-Phenylalanine + Oxygen <=> 2-Phenylacetamide + CO2 (R00698, EC 1.11.1.21). Catalysed by catalase-peroxidase: katG (BSY240_2299).
